HepG2_ecModel_protConstrained (SysBioChalmers/EnzymeConstrained_humanModels): Transport, extracellular (part 6 of 6)
Organism: an organism or community that the file does not name
1276 reactions and 126 genes.
The model file names no subsystems; reactions are grouped by the subsystem or pathway that their identifiers have in BiGG, VMH, KEGG or MetaCyc, so a group may be only a fragment of its pathway.

1028. (reversible) (HMR_6013_REV)
   2-hydroxybutyrate [extracellular] + retinoate [cytosol] → 2-hydroxybutyrate [cytosol] + retinoate [extracellular]
   Genes: SLC16A6 or SLC16A3 or SLC16A1 or SLC16A4 or SLC16A5

1029. HMR_6020
   pyruvate [cytosol] + retinoate [extracellular] → pyruvate [extracellular] + retinoate [cytosol]
   Genes: SLC16A6 or SLC16A3 or SLC16A1 or SLC16A4 or SLC16A5

1030. HMR_4928
   H+ [extracellular] + pyruvate [extracellular] → H+ [cytosol] + pyruvate [cytosol]
   Genes: SLC16A6 or SLC16A3 or SLC16A1 or SLC16A4 or SLC16A5

1031. (reversible) (HMR_6000_REV)
   acetoacetate [extracellular] + pyruvate [cytosol] → acetoacetate [cytosol] + pyruvate [extracellular]
   Genes: SLC16A6 or SLC16A3 or SLC16A1 or SLC16A4 or SLC16A5

1032. HMR_6046
   acetoacetate [cytosol] + butyrate [extracellular] → acetoacetate [extracellular] + butyrate [cytosol]
   Genes: SLC16A6 or SLC16A3 or SLC16A1 or SLC16A4 or SLC16A5

1033. HMR_6025
   acetoacetate [extracellular] + AKG [cytosol] → acetoacetate [cytosol] + AKG [extracellular]
   Genes: SLC16A6 or SLC16A3 or SLC16A1 or SLC16A4 or SLC16A5

1034. (reversible) (HMR_6001_REV)
   acetate [extracellular] + acetoacetate [cytosol] → acetate [cytosol] + acetoacetate [extracellular]
   Genes: SLC16A6 or SLC16A3 or SLC16A1 or SLC16A4 or SLC16A5

1035. HMR_6031
   acetate [cytosol] + formate [extracellular] → acetate [extracellular] + formate [cytosol]
   Genes: SLC16A6 or SLC16A3 or SLC16A1 or SLC16A4 or SLC16A5

1036. HMR_6022
   acetate [extracellular] + AKG [cytosol] → acetate [cytosol] + AKG [extracellular]
   Genes: SLC16A6 or SLC16A3 or SLC16A1 or SLC16A4 or SLC16A5

1037. HMR_6032
   acetate [cytosol] + propanoate [extracellular] → acetate [extracellular] + propanoate [cytosol]
   Genes: SLC16A6 or SLC16A3 or SLC16A1 or SLC16A4 or SLC16A5

1038. HMR_6033
   acetate [extracellular] + L-lactate [cytosol] → acetate [cytosol] + L-lactate [extracellular]
   Genes: SLC16A6 or SLC16A3 or SLC16A1 or SLC16A4 or SLC16A5

1039. HMR_6034
   acetate [cytosol] + butyrate [extracellular] → acetate [extracellular] + butyrate [cytosol]
   Genes: SLC16A6 or SLC16A3 or SLC16A1 or SLC16A4 or SLC16A5

1040. (reversible) (HMR_6015_REV)
   acetate [extracellular] + pyruvate [cytosol] → acetate [cytosol] + pyruvate [extracellular]
   Genes: SLC16A6 or SLC16A3 or SLC16A1 or SLC16A4 or SLC16A5

1041. HMR_6035
   acetate [cytosol] + retinoate [extracellular] → acetate [extracellular] + retinoate [cytosol]
   Genes: SLC16A6 or SLC16A3 or SLC16A1 or SLC16A4 or SLC16A5

1042. (reversible) (HMR_6031_REV)
   acetate [extracellular] + formate [cytosol] → acetate [cytosol] + formate [extracellular]
   Genes: SLC16A6 or SLC16A3 or SLC16A1 or SLC16A4 or SLC16A5

1043. (reversible) (HMR_6022_REV)
   acetate [cytosol] + AKG [extracellular] → acetate [extracellular] + AKG [cytosol]
   Genes: SLC16A6 or SLC16A3 or SLC16A1 or SLC16A4 or SLC16A5

1044. (reversible) (HMR_6032_REV)
   acetate [extracellular] + propanoate [cytosol] → acetate [cytosol] + propanoate [extracellular]
   Genes: SLC16A6 or SLC16A3 or SLC16A1 or SLC16A4 or SLC16A5

1045. (reversible) (HMR_6033_REV)
   acetate [cytosol] + L-lactate [extracellular] → acetate [extracellular] + L-lactate [cytosol]
   Genes: SLC16A6 or SLC16A3 or SLC16A1 or SLC16A4 or SLC16A5

1046. (reversible) (HMR_6034_REV)
   acetate [extracellular] + butyrate [cytosol] → acetate [cytosol] + butyrate [extracellular]
   Genes: SLC16A6 or SLC16A3 or SLC16A1 or SLC16A4 or SLC16A5

1047. HMR_6027
   AKG [cytosol] + butyrate [extracellular] → AKG [extracellular] + butyrate [cytosol]
   Genes: SLC16A6 or SLC16A3 or SLC16A1 or SLC16A4 or SLC16A5

1048. HMR_4933
   AKG [extracellular] + Na+ [extracellular] → AKG [cytosol] + Na+ [cytosol]
   Genes: SLC25A19

1049. HMR_6014
   AKG [cytosol] + pyruvate [extracellular] → AKG [extracellular] + pyruvate [cytosol]
   Genes: SLC16A6 or SLC16A3 or SLC16A1 or SLC16A4 or SLC16A5

1050. HMR_5992
   AKG [extracellular] + 3 Na+ [extracellular] → AKG [cytosol] + 3 Na+ [cytosol]
   Genes: SLC13A3

1051. HMR_6023
   AKG [cytosol] + formate [extracellular] → AKG [extracellular] + formate [cytosol]
   Genes: SLC16A6 or SLC16A3 or SLC16A1 or SLC16A4 or SLC16A5

1052. (reversible) (HMR_6014_REV)
   AKG [extracellular] + pyruvate [cytosol] → AKG [cytosol] + pyruvate [extracellular]
   Genes: SLC16A6 or SLC16A3 or SLC16A1 or SLC16A4 or SLC16A5

1053. HMR_6024
   AKG [cytosol] + propanoate [extracellular] → AKG [extracellular] + propanoate [cytosol]
   Genes: SLC16A6 or SLC16A3 or SLC16A1 or SLC16A4 or SLC16A5

1054. (reversible) (HMR_6023_REV)
   AKG [extracellular] + formate [cytosol] → AKG [cytosol] + formate [extracellular]
   Genes: SLC16A6 or SLC16A3 or SLC16A1 or SLC16A4 or SLC16A5

1055. HMR_6026
   AKG [cytosol] + L-lactate [extracellular] → AKG [extracellular] + L-lactate [cytosol]
   Genes: SLC16A6 or SLC16A3 or SLC16A1 or SLC16A4 or SLC16A5

1056. (reversible) (HMR_6024_REV)
   AKG [extracellular] + propanoate [cytosol] → AKG [cytosol] + propanoate [extracellular]
   Genes: SLC16A6 or SLC16A3 or SLC16A1 or SLC16A4 or SLC16A5

1057. HMR_6028
   AKG [cytosol] + retinoate [extracellular] → AKG [extracellular] + retinoate [cytosol]
   Genes: SLC16A6 or SLC16A3 or SLC16A1 or SLC16A4 or SLC16A5

1058. (reversible) (HMR_6025_REV)
   acetoacetate [cytosol] + AKG [extracellular] → acetoacetate [extracellular] + AKG [cytosol]
   Genes: SLC16A6 or SLC16A3 or SLC16A1 or SLC16A4 or SLC16A5

1059. (reversible) (HMR_6002_REV)
   acetoacetate [extracellular] + formate [cytosol] → acetoacetate [cytosol] + formate [extracellular]
   Genes: SLC16A6 or SLC16A3 or SLC16A1 or SLC16A4 or SLC16A5

1060. (reversible) (HMR_6004_REV)
   acetoacetate [cytosol] + L-lactate [extracellular] → acetoacetate [extracellular] + L-lactate [cytosol]
   Genes: SLC16A6 or SLC16A3 or SLC16A1 or SLC16A4 or SLC16A5

1061. (reversible) (HMR_6003_REV)
   acetoacetate [extracellular] + propanoate [cytosol] → acetoacetate [cytosol] + propanoate [extracellular]
   Genes: SLC16A6 or SLC16A3 or SLC16A1 or SLC16A4 or SLC16A5

1062. HMR_6037
   formate [cytosol] + propanoate [extracellular] → formate [extracellular] + propanoate [cytosol]
   Genes: SLC16A6 or SLC16A3 or SLC16A1 or SLC16A4 or SLC16A5

1063. HMR_6038
   formate [extracellular] + L-lactate [cytosol] → formate [cytosol] + L-lactate [extracellular]
   Genes: SLC16A6 or SLC16A3 or SLC16A1 or SLC16A4 or SLC16A5

1064. HMR_6016
   formate [cytosol] + pyruvate [extracellular] → formate [extracellular] + pyruvate [cytosol]
   Genes: SLC16A6 or SLC16A3 or SLC16A1 or SLC16A4 or SLC16A5

1065. HMR_6039
   butyrate [cytosol] + formate [extracellular] → butyrate [extracellular] + formate [cytosol]
   Genes: SLC16A6 or SLC16A3 or SLC16A1 or SLC16A4 or SLC16A5

1066. HMR_6048
   butyrate [extracellular] + L-lactate [cytosol] → butyrate [cytosol] + L-lactate [extracellular]
   Genes: SLC16A6 or SLC16A3 or SLC16A1 or SLC16A4 or SLC16A5

1067. HMR_6019
   butyrate [cytosol] + pyruvate [extracellular] → butyrate [extracellular] + pyruvate [cytosol]
   Genes: SLC16A6 or SLC16A3 or SLC16A1 or SLC16A4 or SLC16A5

1068. (reversible) (HMR_6019_REV)
   butyrate [extracellular] + pyruvate [cytosol] → butyrate [cytosol] + pyruvate [extracellular]
   Genes: SLC16A6 or SLC16A3 or SLC16A1 or SLC16A4 or SLC16A5

1069. HMR_6043
   butyrate [cytosol] + propanoate [extracellular] → butyrate [extracellular] + propanoate [cytosol]
   Genes: SLC16A6 or SLC16A3 or SLC16A1 or SLC16A4 or SLC16A5

1070. (reversible) (HMR_6039_REV)
   butyrate [extracellular] + formate [cytosol] → butyrate [cytosol] + formate [extracellular]
   Genes: SLC16A6 or SLC16A3 or SLC16A1 or SLC16A4 or SLC16A5

1071. HMR_6051
   butyrate [cytosol] + retinoate [extracellular] → butyrate [extracellular] + retinoate [cytosol]
   Genes: SLC16A6 or SLC16A3 or SLC16A1 or SLC16A4 or SLC16A5

1072. (reversible) (HMR_6043_REV)
   butyrate [extracellular] + propanoate [cytosol] → butyrate [cytosol] + propanoate [extracellular]
   Genes: SLC16A6 or SLC16A3 or SLC16A1 or SLC16A4 or SLC16A5

1073. (reversible) (HMR_6027_REV)
   AKG [extracellular] + butyrate [cytosol] → AKG [cytosol] + butyrate [extracellular]
   Genes: SLC16A6 or SLC16A3 or SLC16A1 or SLC16A4 or SLC16A5

1074. HMR 9623 (HMR_9623)
   AKG [cytosol] + dehydroepiandrosterone sulfate [extracellular] → AKG [extracellular] + dehydroepiandrosterone sulfate [cytosol]
   Genes: SLC22A7 or SLC22A11

1075. (reversible) (HMR_6026_REV)
   AKG [extracellular] + L-lactate [cytosol] → AKG [cytosol] + L-lactate [extracellular]
   Genes: SLC16A6 or SLC16A3 or SLC16A1 or SLC16A4 or SLC16A5

1076. HMR 9624 (HMR_9624)
   AKG [cytosol] + estrone 3-sulfate [extracellular] → AKG [extracellular] + estrone 3-sulfate [cytosol]
   Genes: SLC22A7 or SLC22A11

1077. (reversible) (HMR_6028_REV)
   AKG [extracellular] + retinoate [cytosol] → AKG [cytosol] + retinoate [extracellular]
   Genes: SLC16A6 or SLC16A3 or SLC16A1 or SLC16A4 or SLC16A5

1078. (reversible) (HMR_6030_REV)
   2-hydroxybutyrate [extracellular] + AKG [cytosol] → 2-hydroxybutyrate [cytosol] + AKG [extracellular]
   Genes: SLC16A6 or SLC16A3 or SLC16A1 or SLC16A4 or SLC16A5

1079. HMR_6040
   formate [cytosol] + retinoate [extracellular] → formate [extracellular] + retinoate [cytosol]
   Genes: SLC16A6 or SLC16A3 or SLC16A1 or SLC16A4 or SLC16A5

1080. (reversible) (HMR_6016_REV)
   formate [extracellular] + pyruvate [cytosol] → formate [cytosol] + pyruvate [extracellular]
   Genes: SLC16A6 or SLC16A3 or SLC16A1 or SLC16A4 or SLC16A5

1081. (reversible) (HMR_6038_REV)
   formate [cytosol] + L-lactate [extracellular] → formate [extracellular] + L-lactate [cytosol]
   Genes: SLC16A6 or SLC16A3 or SLC16A1 or SLC16A4 or SLC16A5

1082. (reversible) (HMR_6037_REV)
   formate [extracellular] + propanoate [cytosol] → formate [cytosol] + propanoate [extracellular]
   Genes: SLC16A6 or SLC16A3 or SLC16A1 or SLC16A4 or SLC16A5

1083. HMR_6042
   L-lactate [cytosol] + propanoate [extracellular] → L-lactate [extracellular] + propanoate [cytosol]
   Genes: SLC16A6 or SLC16A3 or SLC16A1 or SLC16A4 or SLC16A5

1084. HMR_5998
   H+ [extracellular] + L-lactate [extracellular] → H+ [cytosol] + L-lactate [cytosol]
   Genes: SLC16A6 or SLC16A3 or SLC16A1 or SLC16A4 or SLC16A5

1085. HMR_6018
   L-lactate [cytosol] + pyruvate [extracellular] → L-lactate [extracellular] + pyruvate [cytosol]
   Genes: SLC16A6 or SLC16A3 or SLC16A1 or SLC16A4 or SLC16A5

1086. (reversible) (HMR_6018_REV)
   L-lactate [extracellular] + pyruvate [cytosol] → L-lactate [cytosol] + pyruvate [extracellular]
   Genes: SLC16A6 or SLC16A3 or SLC16A1 or SLC16A4 or SLC16A5

1087. HMR_6049
   L-lactate [cytosol] + retinoate [extracellular] → L-lactate [extracellular] + retinoate [cytosol]
   Genes: SLC16A6 or SLC16A3 or SLC16A1 or SLC16A4 or SLC16A5

1088. (reversible) (HMR_6042_REV)
   L-lactate [extracellular] + propanoate [cytosol] → L-lactate [cytosol] + propanoate [extracellular]
   Genes: SLC16A6 or SLC16A3 or SLC16A1 or SLC16A4 or SLC16A5

1089. (reversible) (HMR_6017_REV)
   propanoate [extracellular] + pyruvate [cytosol] → propanoate [cytosol] + pyruvate [extracellular]
   Genes: SLC16A6 or SLC16A3 or SLC16A1 or SLC16A4 or SLC16A5

1090. HMR_6017
   propanoate [cytosol] + pyruvate [extracellular] → propanoate [extracellular] + pyruvate [cytosol]
   Genes: SLC16A6 or SLC16A3 or SLC16A1 or SLC16A4 or SLC16A5

1091. (reversible) (HMR_6044_REV)
   propanoate [extracellular] + retinoate [cytosol] → propanoate [cytosol] + retinoate [extracellular]
   Genes: SLC16A6 or SLC16A3 or SLC16A1 or SLC16A4 or SLC16A5

1092. HMR_6044
   propanoate [cytosol] + retinoate [extracellular] → propanoate [extracellular] + retinoate [cytosol]
   Genes: SLC16A6 or SLC16A3 or SLC16A1 or SLC16A4 or SLC16A5

1093. (reversible) (HMR_6005_REV)
   acetoacetate [extracellular] + retinoate [cytosol] → acetoacetate [cytosol] + retinoate [extracellular]
   Genes: SLC16A6 or SLC16A3 or SLC16A1 or SLC16A4 or SLC16A5

1094. (reversible) (HMR_6020_REV)
   pyruvate [extracellular] + retinoate [cytosol] → pyruvate [cytosol] + retinoate [extracellular]
   Genes: SLC16A6 or SLC16A3 or SLC16A1 or SLC16A4 or SLC16A5

1095. (reversible) (HMR_6035_REV)
   acetate [extracellular] + retinoate [cytosol] → acetate [cytosol] + retinoate [extracellular]
   Genes: SLC16A6 or SLC16A3 or SLC16A1 or SLC16A4 or SLC16A5

1096. (reversible) (HMR_6040_REV)
   formate [extracellular] + retinoate [cytosol] → formate [cytosol] + retinoate [extracellular]
   Genes: SLC16A6 or SLC16A3 or SLC16A1 or SLC16A4 or SLC16A5

1097. (reversible) (HMR_6049_REV)
   L-lactate [extracellular] + retinoate [cytosol] → L-lactate [cytosol] + retinoate [extracellular]
   Genes: SLC16A6 or SLC16A3 or SLC16A1 or SLC16A4 or SLC16A5

1098. (reversible) (HMR_6051_REV)
   butyrate [extracellular] + retinoate [cytosol] → butyrate [cytosol] + retinoate [extracellular]
   Genes: SLC16A6 or SLC16A3 or SLC16A1 or SLC16A4 or SLC16A5

1099. (reversible) (HMR_6046_REV)
   acetoacetate [extracellular] + butyrate [cytosol] → acetoacetate [cytosol] + butyrate [extracellular]
   Genes: SLC16A6 or SLC16A3 or SLC16A1 or SLC16A4 or SLC16A5

1100. (reversible) (HMR_6048_REV)
   butyrate [cytosol] + L-lactate [extracellular] → butyrate [extracellular] + L-lactate [cytosol]
   Genes: SLC16A6 or SLC16A3 or SLC16A1 or SLC16A4 or SLC16A5

1101. HMR_9601
   beta-alanine [extracellular] + chloride [extracellular] + 2 Na+ [extracellular] → beta-alanine [cytosol] + chloride [cytosol] + 2 Na+ [cytosol]
   Genes: SLC6A14 or SLC6A6 or SLC6A9

1102. HMR 9602 (HMR_9602)
   beta-alanine [extracellular] + 2 chloride [extracellular] + 3 Na+ [extracellular] → beta-alanine [cytosol] + 2 chloride [cytosol] + 3 Na+ [cytosol]
   Genes: SLC6A12

1103. HMR 9603 (HMR_9603)
   betaine [extracellular] + 2 chloride [extracellular] + 3 Na+ [extracellular] → betaine [cytosol] + 2 chloride [cytosol] + 3 Na+ [cytosol]
   Genes: SLC6A12

1104. HMR 9604 (HMR_9604)
   4-aminobutyrate [extracellular] + 2 chloride [extracellular] + 3 Na+ [extracellular] → 4-aminobutyrate [cytosol] + 2 chloride [cytosol] + 3 Na+ [cytosol]
   Genes: SLC6A12

1105. HMR 9613 (HMR_9613)
   4-aminobutyrate [extracellular] + chloride [extracellular] + 2 Na+ [extracellular] → 4-aminobutyrate [cytosol] + chloride [cytosol] + 2 Na+ [cytosol]
   Genes: SLC6A11

1106. HMR_7651
   estradiol-17beta 3-glucuronide [extracellular] + HCO3- [cytosol] → estradiol-17beta 3-glucuronide [cytosol] + HCO3- [extracellular]
   Genes: SLCO4A1

1107. HMR_7650
   ATP [cytosol] + estradiol-17beta 3-glucuronide [cytosol] + H2O [cytosol] → ADP [cytosol] + estradiol-17beta 3-glucuronide [extracellular] + Pi [cytosol]
   Genes: ABCC4

1108. HMR_8076
   2 HCO3- [cytosol] + Na+ [cytosol] → 2 HCO3- [extracellular] + Na+ [extracellular]
   Genes: SLC4A7

1109. HMR_8077
   3 HCO3- [cytosol] + Na+ [cytosol] → 3 HCO3- [extracellular] + Na+ [extracellular]
   Genes: SLC4A7

1110. HMR_8847
   dehydroepiandrosterone sulfate [extracellular] + HCO3- [cytosol] → dehydroepiandrosterone sulfate [cytosol] + HCO3- [extracellular]
   Genes: SLCO2B1

1111. HMR_5445
   ATP [cytosol] + H2O [cytosol] + S-glutathionyl-ethacrynic acid [cytosol] → ADP [cytosol] + Pi [cytosol] + S-glutathionyl-ethacrynic acid [extracellular]
   Genes: ABCC5

1112. HMR_5444
   ATP [cytosol] + H2O [cytosol] + S-glutathionyl-2-4-dinitrobenzene [cytosol] → ADP [cytosol] + Pi [cytosol] + S-glutathionyl-2-4-dinitrobenzene [extracellular]
   Genes: ABCC5

1113. HMR_6244
   2 K+ [cytosol] + 2 Na+ [extracellular] + serotonin [extracellular] → 2 K+ [extracellular] + 2 Na+ [cytosol] + serotonin [cytosol]
   Genes: SLC6A4

1114. HMR_6243
   serotonin [cytosol] → serotonin [extracellular]
   Genes: SLC22A3 or SLC29A4

1115. (reversible) (HMR_6243_REV)
   serotonin [extracellular] → serotonin [cytosol]
   Genes: SLC22A3 or SLC29A4

1116. (reversible) (HMR_6241_REV)
   noradrenaline [extracellular] → noradrenaline [cytosol]
   Genes: SLC22A3 or SLC29A4

1117. HMR_6241
   noradrenaline [cytosol] → noradrenaline [extracellular]
   Genes: SLC22A3 or SLC29A4

1118. HMR_7637
   2 ATP [cytosol] + 2 H2O [cytosol] + 3 noradrenaline [cytosol] → 2 ADP [cytosol] + 3 noradrenaline [extracellular] + 2 Pi [cytosol]
   Genes: SLC18A2

1119. HMR 9581 (HMR_9581)
   guanidine [cytosol] → guanidine [extracellular]
   Genes: SLC22A3

1120. HMR 9582 (HMR_9582)
   guanidine [extracellular] + H+ [extracellular] → guanidine [cytosol] + H+ [cytosol]
   Genes: SLC47A1

1121. (reversible) (HMR_9581_REV)
   guanidine [extracellular] → guanidine [cytosol]
   Genes: SLC22A3

1122. HMR 9583 (HMR_9583)
   metformin [cytosol] → metformin [extracellular]
   Genes: SLC22A2 or SLC22A1

1123. HMR 9584 (HMR_9584)
   H+ [extracellular] + metformin [extracellular] → H+ [cytosol] + metformin [cytosol]
   Genes: SLC47A1

1124. (reversible) (HMR_9583_REV)
   metformin [extracellular] → metformin [cytosol]
   Genes: SLC22A2 or SLC22A1

1125. HMR_0018
   cholesterol [cytosol] → cholesterol [extracellular]
   Genes: NPC1L1

1126. (reversible) (HMR_0018_REV)
   cholesterol [extracellular] → cholesterol [cytosol]
   Genes: NPC1L1

1127. HMR_1911
   ATP [cytosol] + cholesterol [cytosol] + H2O [cytosol] → ADP [cytosol] + cholesterol [extracellular] + Pi [cytosol]
   Genes: ABCG5 or ABCG8 or ABCA1

1128. HMR_0444
   glycerol [cytosol] → glycerol [extracellular]
   Genes: AQP3

1129. (reversible) (HMR_0444_REV)
   glycerol [extracellular] → glycerol [cytosol]
   Genes: AQP3

1130. HMR 0770 (HMR_0770)
   glucosylceramide pool [cytosol] → glucosylceramide pool [extracellular]
   Genes: GLTP

1131. (reversible) (HMR_0770_REV)
   glucosylceramide pool [extracellular] → glucosylceramide pool [cytosol]
   Genes: GLTP

1132. HMR_1086
   leukotriene E4 [cytosol] → leukotriene E4 [extracellular]

1133. (reversible) (HMR_1086_REV)
   leukotriene E4 [extracellular] → leukotriene E4 [cytosol]

1134. HMR_3959
   O2- [cytosol] → O2- [extracellular]

1135. (reversible) (HMR_3959_REV)
   O2- [extracellular] → O2- [cytosol]

1136. HMR_4249
   xanthurenate [cytosol] → xanthurenate [extracellular]

1137. (reversible) (HMR_4249_REV)
   xanthurenate [extracellular] → xanthurenate [cytosol]

1138. HMR_4321
   fructose [cytosol] → fructose [extracellular]
   Genes: SLC2A9 or SLC2A11 or SLC2A8 or SLC2A2

1139. HMR_8872
   fructose [extracellular] + Na+ [extracellular] → fructose [cytosol] + Na+ [cytosol]
   Genes: SLC5A9

1140. (reversible) (HMR_4321_REV)
   fructose [extracellular] → fructose [cytosol]
   Genes: SLC2A9 or SLC2A11 or SLC2A8 or SLC2A2

1141. HMR_4858
   galactose [cytosol] → galactose [extracellular]
   Genes: SLC2A3 or SLC2A1 or SLC2A8 or SLC2A2 or SLC2A10

1142. HMR_8876
   galactose [extracellular] + Na+ [extracellular] → galactose [cytosol] + Na+ [cytosol]
   Genes: SLC5A9

1143. (reversible) (HMR_4858_REV)
   galactose [extracellular] → galactose [cytosol]
   Genes: SLC2A3 or SLC2A1 or SLC2A8 or SLC2A2 or SLC2A10

1144. HMR_4861
   inositol [cytosol] → inositol [extracellular]
   Genes: SLC2A13

1145. HMR_8911
   inositol [extracellular] + Na+ [extracellular] → inositol [cytosol] + Na+ [cytosol]
   Genes: SLC5A3

1146. HMR_8912
   inositol [extracellular] + 2 Na+ [extracellular] → inositol [cytosol] + 2 Na+ [cytosol]
   Genes: SLC5A11 or SLC5A3

1147. HMR_9611
   H+ [extracellular] + inositol [extracellular] → H+ [cytosol] + inositol [cytosol]
   Genes: SLC2A13

1148. (reversible) (HMR_4861_REV)
   inositol [extracellular] → inositol [cytosol]
   Genes: SLC2A13

1149. HMR_4931
   cystine [extracellular] + glutamate [cytosol] → cystine [cytosol] + glutamate [extracellular]
   Genes: SLC7A11 or SLC3A2

1150. HMR_4932
   glutamate [extracellular] + H+ [extracellular] + K+ [cytosol] + 3 Na+ [extracellular] → glutamate [cytosol] + H+ [cytosol] + K+ [extracellular] + 3 Na+ [cytosol]
   Genes: SLC1A2

1151. HMR_5330
   glutamate [extracellular] + Na+ [extracellular] → glutamate [cytosol] + Na+ [cytosol]
   Genes: SLC1A2 or SLC25A20

1152. HMR_4947
   UTP [cytosol] → UTP [extracellular]

1153. (reversible) (HMR_4947_REV)
   UTP [extracellular] → UTP [cytosol]

1154. HMR_4954
   choline [cytosol] → choline [extracellular]
   Genes: SLC44A1 or SLC44A2 or SLC44A5 or SLC44A3 or SLC22A5 or SLC44A4

1155. (reversible) (HMR_4954_REV)
   choline [extracellular] → choline [cytosol]
   Genes: SLC44A1 or SLC44A2 or SLC44A5 or SLC44A3 or SLC22A5 or SLC44A4

1156. HMR_4973
   mannose [cytosol] → mannose [extracellular]
   Genes: SLC2A3 or SLC2A1 or SLC2A2

1157. HMR_4975
   mannose [extracellular] + Na+ [extracellular] → mannose [cytosol] + Na+ [cytosol]
   Genes: SLC5A9

1158. (reversible) (HMR_4973_REV)
   mannose [extracellular] → mannose [cytosol]
   Genes: SLC2A3 or SLC2A1 or SLC2A2

1159. HMR_4994
   spermidine [cytosol] → spermidine [extracellular]
   Genes: SLC22A1

1160. (reversible) (HMR_4994_REV)
   spermidine [extracellular] → spermidine [cytosol]
   Genes: SLC22A1

1161. HMR_4999
   histamine [cytosol] → histamine [extracellular]
   Genes: SLC22A3

1162. (reversible) (HMR_4999_REV)
   histamine [extracellular] → histamine [cytosol]
   Genes: SLC22A3

1163. HMR_7633
   2 ATP [cytosol] + 2 H2O [cytosol] + 3 histamine [cytosol] → 2 ADP [cytosol] + 3 histamine [extracellular] + 2 Pi [cytosol]
   Genes: SLC18A2

1164. HMR_5000
   ethanol [cytosol] → ethanol [extracellular]

1165. (reversible) (HMR_5000_REV)
   ethanol [extracellular] → ethanol [cytosol]

1166. HMR_5003
   cytidine [cytosol] → cytidine [extracellular]
   Genes: SLC29A1

1167. (reversible) (HMR_5003_REV)
   cytidine [extracellular] → cytidine [cytosol]
   Genes: SLC29A1

1168. HMR_5008
   deoxyuridine [cytosol] → deoxyuridine [extracellular]
   Genes: SLC29A1

1169. (reversible) (HMR_5008_REV)
   deoxyuridine [extracellular] → deoxyuridine [cytosol]
   Genes: SLC29A1

1170. HMR_5010
   pyridoxamine [cytosol] → pyridoxamine [extracellular]

1171. (reversible) (HMR_5010_REV)
   pyridoxamine [extracellular] → pyridoxamine [cytosol]

1172. HMR_5029
   glucose [cytosol] → glucose [extracellular]
   Genes: SLC2A3 or SLC2A9 or SLC2A1 or SLC2A11 or SLC2A8 or SLC5A2 or SLC2A6 or SLC2A2 or SLC2A14 or SLC2A4 or SLC2A10

1173. HMR_5450
   glucose [extracellular] + Na+ [extracellular] → glucose [cytosol] + Na+ [cytosol]
   Genes: SLC5A9 or SLC5A2 or SLC5A11

1174. (reversible) (HMR_5029_REV)
   glucose [extracellular] → glucose [cytosol]
   Genes: SLC2A3 or SLC2A9 or SLC2A1 or SLC2A11 or SLC2A8 or SLC5A2 or SLC2A6 or SLC2A2 or SLC2A14 or SLC2A4 or SLC2A10

1175. HMR_5032
   adenosine [cytosol] → adenosine [extracellular]
   Genes: SLC29A1 or SLC29A4

1176. (reversible) (HMR_5032_REV)
   adenosine [extracellular] → adenosine [cytosol]
   Genes: SLC29A1 or SLC29A4

1177. HMR_5034
   thymidine [cytosol] → thymidine [extracellular]
   Genes: SLC29A1

1178. (reversible) (HMR_5034_REV)
   thymidine [extracellular] → thymidine [cytosol]
   Genes: SLC29A1

1179. HMR_5035
   uridine [cytosol] → uridine [extracellular]
   Genes: SLC29A1

1180. (reversible) (HMR_5035_REV)
   uridine [extracellular] → uridine [cytosol]
   Genes: SLC29A1

1181. HMR_5037
   guanosine [cytosol] → guanosine [extracellular]
   Genes: SLC29A1

1182. (reversible) (HMR_5037_REV)
   guanosine [extracellular] → guanosine [cytosol]
   Genes: SLC29A1

1183. HMR_5042
   inosine [cytosol] → inosine [extracellular]
   Genes: SLC29A1

1184. (reversible) (HMR_5042_REV)
   inosine [extracellular] → inosine [cytosol]
   Genes: SLC29A1

1185. HMR_5198
   albumin [cytosol] → albumin [extracellular]

1186. (reversible) (HMR_5198_REV)
   albumin [extracellular] → albumin [cytosol]

1187. HMR_5296
   methanol [cytosol] → methanol [extracellular]

1188. (reversible) (HMR_5296_REV)
   methanol [extracellular] → methanol [cytosol]

1189. HMR_5446
   ATP [cytosol] + H2O [cytosol] + urate [cytosol] → ADP [cytosol] + Pi [cytosol] + urate [extracellular]
   Genes: ABCC4

1190. HMR_9198
   urate [extracellular] → urate [cytosol]
   Genes: SLC2A9

1191. HMR_5987
   Fe2+ [extracellular] + H+ [extracellular] → Fe2+ [cytosol] + H+ [cytosol]
   Genes: SLC11A2 or SLC40A1

1192. HMR_9197
   Fe2+ [cytosol] → Fe2+ [extracellular]
   Genes: SLC40A1

1193. HMR_5989
   H+ [extracellular] + zinc [extracellular] → H+ [cytosol] + zinc [cytosol]
   Genes: SLC7A6 or SLC39A14 or SLC11A2 or SLC39A8 or SLC39A5 or SLC39A6 or SLC39A3 or SLC39A1 or SLC39A4 or SLC39A10

1194. HMR_6370
   zinc [cytosol] → zinc [extracellular]
   Genes: SLC30A1

1195. HMR_6254
   leukotriene A4 [cytosol] → leukotriene A4 [extracellular]

1196. (reversible) (HMR_6254_REV)
   leukotriene A4 [extracellular] → leukotriene A4 [cytosol]

1197. HMR_6257
   reverse triiodthyronine [cytosol] → reverse triiodthyronine [extracellular]
   Genes: SLCO4A1

1198. (reversible) (HMR_6257_REV)
   reverse triiodthyronine [extracellular] → reverse triiodthyronine [cytosol]
   Genes: SLCO4A1

1199. HMR_6366
   deoxyguanosine [cytosol] → deoxyguanosine [extracellular]
   Genes: SLC29A1

1200. (reversible) (HMR_6366_REV)
   deoxyguanosine [extracellular] → deoxyguanosine [cytosol]
   Genes: SLC29A1

1201. HMR_6367
   deoxyadenosine [cytosol] → deoxyadenosine [extracellular]
   Genes: SLC29A1

1202. (reversible) (HMR_6367_REV)
   deoxyadenosine [extracellular] → deoxyadenosine [cytosol]
   Genes: SLC29A1

1203. HMR_6368
   deoxycytidine [cytosol] → deoxycytidine [extracellular]
   Genes: SLC29A1

1204. (reversible) (HMR_6368_REV)
   deoxycytidine [extracellular] → deoxycytidine [cytosol]
   Genes: SLC29A1

1205. HMR_6424
   alpha-tocotrienol [cytosol] → alpha-tocotrienol [extracellular]

1206. (reversible) (HMR_6424_REV)
   alpha-tocotrienol [extracellular] → alpha-tocotrienol [cytosol]

1207. HMR_6462
   gamma-tocopherol [cytosol] → gamma-tocopherol [extracellular]

1208. (reversible) (HMR_6462_REV)
   gamma-tocopherol [extracellular] → gamma-tocopherol [cytosol]

1209. HMR_6474
   alpha-tocopherol [cytosol] → alpha-tocopherol [extracellular]

1210. (reversible) (HMR_6474_REV)
   alpha-tocopherol [extracellular] → alpha-tocopherol [cytosol]

1211. HMR_6505
   riboflavin [cytosol] → riboflavin [extracellular]

1212. (reversible) (HMR_6505_REV)
   riboflavin [extracellular] → riboflavin [cytosol]

1213. HMR_6516
   hydrogen-cyanide [cytosol] → hydrogen-cyanide [extracellular]

1214. (reversible) (HMR_6516_REV)
   hydrogen-cyanide [extracellular] → hydrogen-cyanide [cytosol]

1215. HMR_7635
   3 adrenaline [cytosol] + 2 ATP [cytosol] + 2 H2O [cytosol] → 2 ADP [cytosol] + 3 adrenaline [extracellular] + 2 Pi [cytosol]
   Genes: SLC18A2

1216. (reversible) (HMR_9192_REV)
   adrenaline [extracellular] → adrenaline [cytosol]
   Genes: SLC29A4

1217. HMR_9192
   adrenaline [cytosol] → adrenaline [extracellular]
   Genes: SLC29A4

1218. HMR_7690
   PNP [cytosol] → PNP [extracellular]

1219. (reversible) (HMR_7690_REV)
   PNP [extracellular] → PNP [cytosol]

1220. HMR_7735
   heme [cytosol] → heme [extracellular]
   Genes: SLC46A1

1221. (reversible) (HMR_7735_REV)
   heme [extracellular] → heme [cytosol]
   Genes: SLC46A1

1222. HMR_7896
   ethanolamine [cytosol] → ethanolamine [extracellular]

1223. (reversible) (HMR_7896_REV)
   ethanolamine [extracellular] → ethanolamine [cytosol]

1224. HMR 7898 (HMR_7898)
   ITP [cytosol] → ITP [extracellular]

1225. (reversible) (HMR_7898_REV)
   ITP [extracellular] → ITP [cytosol]

1226. HMR 7900 (HMR_7900)
   dITP [cytosol] → dITP [extracellular]

1227. (reversible) (HMR_7900_REV)
   dITP [extracellular] → dITP [cytosol]

1228. HMR_7905
   ADP-ribose [cytosol] → ADP-ribose [extracellular]

1229. (reversible) (HMR_7905_REV)
   ADP-ribose [extracellular] → ADP-ribose [cytosol]

1230. HMR_7994
   vitamin D2 [cytosol] → vitamin D2 [extracellular]

1231. (reversible) (HMR_7994_REV)
   vitamin D2 [extracellular] → vitamin D2 [cytosol]

1232. HMR_8057
   ebastine [cytosol] → ebastine [extracellular]

1233. (reversible) (HMR_8057_REV)
   ebastine [extracellular] → ebastine [cytosol]

1234. HMR_8081
   L-dopa [cytosol] → L-dopa [extracellular]
   Genes: SLC16A10

1235. (reversible) (HMR_8081_REV)
   L-dopa [extracellular] → L-dopa [cytosol]
   Genes: SLC16A10

1236. HMR_8225
   acetyl-CoA [cytosol] → acetyl-CoA [Golgi apparatus]
   Genes: SLC33A1

1237. (reversible) (HMR_8225_REV)
   acetyl-CoA [Golgi apparatus] → acetyl-CoA [cytosol]
   Genes: SLC33A1

1238. HMR_8340
   L-arabinose [cytosol] → L-arabinose [extracellular]

1239. (reversible) (HMR_8340_REV)
   L-arabinose [extracellular] → L-arabinose [cytosol]

1240. HMR 8374 (HMR_8374)
   chitin-component [cytosol] → chitin-component [extracellular]

1241. (reversible) (HMR_8374_REV)
   chitin-component [extracellular] → chitin-component [cytosol]

1242. HMR 8567 (HMR_8567)
   maltodecaose [cytosol] → maltodecaose [extracellular]

1243. (reversible) (HMR_8567_REV)
   maltodecaose [extracellular] → maltodecaose [cytosol]

1244. HMR_8586
   maltose [cytosol] → maltose [extracellular]
   Genes: SLC2A3

1245. (reversible) (HMR_8586_REV)
   maltose [extracellular] → maltose [cytosol]
   Genes: SLC2A3

1246. HMR_8676
   L-carnitine [cytosol] → L-carnitine [extracellular]
   Genes: SLC22A5

1247. HMR_8677
   L-carnitine [extracellular] + Na+ [extracellular] → L-carnitine [cytosol] + Na+ [cytosol]
   Genes: SLC22A5

1248. (reversible) (HMR_8676_REV)
   L-carnitine [extracellular] → L-carnitine [cytosol]
   Genes: SLC22A5

1249. HMR_8678
   cortisol [cytosol] → cortisol [extracellular]

1250. (reversible) (HMR_8678_REV)
   cortisol [extracellular] → cortisol [cytosol]

1251. HMR_8846
   dehydroascorbic acid [cytosol] → dehydroascorbic acid [extracellular]
   Genes: SLC2A3 or SLC2A1 or SLC2A4

1252. (reversible) (HMR_8846_REV)
   dehydroascorbic acid [extracellular] → dehydroascorbic acid [cytosol]
   Genes: SLC2A3 or SLC2A1 or SLC2A4

1253. HMR_8867
   D-xylose [cytosol] → D-xylose [extracellular]
   Genes: SLC2A3

1254. (reversible) (HMR_8867_REV)
   D-xylose [extracellular] → D-xylose [cytosol]
   Genes: SLC2A3

1255. HMR_8878
   globoside [cytosol] → globoside [extracellular]

1256. (reversible) (HMR_8878_REV)
   globoside [extracellular] → globoside [cytosol]

1257. HMR_8901
   GQ1b [cytosol] → GQ1b [extracellular]

1258. (reversible) (HMR_8901_REV)
   GQ1b [extracellular] → GQ1b [cytosol]

1259. HMR_9173
   XTP [cytosol] → XTP [extracellular]

1260. (reversible) (HMR_9173_REV)
   XTP [extracellular] → XTP [cytosol]

1261. HMR 9176 (HMR_9176)
   estriol [cytosol] → estriol [extracellular]

1262. (reversible) (HMR_9176_REV)
   estriol [extracellular] → estriol [cytosol]

1263. HMR 9178 (HMR_9178)
   etiocholanolone [cytosol] → etiocholanolone [extracellular]

1264. (reversible) (HMR_9178_REV)
   etiocholanolone [extracellular] → etiocholanolone [cytosol]

1265. HMR_9183
   ADP-glucose [cytosol] → ADP-glucose [extracellular]

1266. (reversible) (HMR_9183_REV)
   ADP-glucose [extracellular] → ADP-glucose [cytosol]

1267. HMR 9184 (HMR_9184)
   ADP-mannose [cytosol] → ADP-mannose [extracellular]

1268. (reversible) (HMR_9184_REV)
   ADP-mannose [extracellular] → ADP-mannose [cytosol]

1269. HMR 9185 (HMR_9185)
   D-ribulose [cytosol] → D-ribulose [extracellular]

1270. (reversible) (HMR_9185_REV)
   D-ribulose [extracellular] → D-ribulose [cytosol]

1271. HMR_9643
   G00040 [cytosol] → G00040 [extracellular]

1272. (reversible) (HMR_9643_REV)
   G00040 [extracellular] → G00040 [cytosol]

1273. HMR_9731
   glycophosphatidylinositol-(GPI)-anchored-protein-precursor [cytosol] → glycophosphatidylinositol-(GPI)-anchored-protein-precursor [extracellular]

1274. (reversible) (HMR_9731_REV)
   glycophosphatidylinositol-(GPI)-anchored-protein-precursor [extracellular] → glycophosphatidylinositol-(GPI)-anchored-protein-precursor [cytosol]

1275. HMR_4312
   D-glucitol [cytosol] → D-glucitol [extracellular]
   Genes: ARCN1 or COPE or COPA or COPB1 or COPG2 or COPG1 or COPB2

1276. (reversible) (HMR_4312_REV)
   D-glucitol [extracellular] → D-glucitol [cytosol]
   Genes: ARCN1 or COPE or COPA or COPB1 or COPG2 or COPG1 or COPB2